Nitrogen metabolism in Sutterella wadsworthensis HGA0223
Subsystem of EMBL GEMs Sutterella wadsworthensis HGA0223, a genome-scale metabolic model of Sutterella wadsworthensis HGA0223. It holds 7 reactions and 7 genes.
The model file names no subsystems; reactions are grouped by the subsystem or pathway that their identifiers have in BiGG, VMH, KEGG or MetaCyc, so a group may be only a fragment of its pathway.

1. Allantoinase, EC 3.5.2.5
   Allantoin + H2O => Allantoate + H+  (cytosol)
   Genes: WP_016474963.1 or WP_016475092.1

2. Carbamate kinase, EC 2.7.2.2
   ATP + CO2 + Ammonium <=> ADP + Carbamoyl phosphate + 2 H+  (cytosol)
   Genes: WP_016475090.1

3. Carboxylic acid dissociation
   CO2 + H2O <=> Carbonic acid  (cytosol)
   Genes: I6J16_RS07840

4. Nitric oxide dioxygenase, EC 1.14.12.17
   NADH + 2 Nitric oxide + 2 O2 => H+ + NAD+ + 2 Nitrate  (cytosol)
   Genes: hmpA

5. Nitric oxide dioxygenase, EC 1.14.12.17
   NADPH + 2 Nitric oxide + 2 O2 => H+ + NADP+ + 2 Nitrate  (cytosol)
   Genes: hmpA

6. Nitrite reductase (cytochrome) periplasmic
   8 H+ + Nitrite + 6 Periplasmic cytochromes c type - reduced => 2 H2O + Ammonium + 6 Periplasmic cytochromes c type oxidized  (periplasm)
   Genes: WP_016474598.1 or WP_081636826.1

7. Ureidoglycolate hydrolase, EC 3.5.3.19
   2 H+ + H2O + (-)-Ureidoglycolate => CO2 + Glyoxylate + 2 Ammonium  (cytosol)